One subsystem of Clostridium_butyricum_strain_KNU-L09_SEED_model (Waschina/gapseqEval), a genome-scale metabolic model of Clostridium butyricum: 8 reactions and 18 genes.
The model file names no subsystems; reactions are grouped by the subsystem or pathway that their identifiers have in BiGG, VMH, KEGG or MetaCyc, so a group may be only a fragment of its pathway.

reaction | equation | compartment | EC | gene rule | PMID
Lactate ferricytochrome c 2 oxidoreductase | 2 Cytochrome c3+ + D-Lactate ⇌ Pyruvate + 2 H+ + 2 Cytochrome c2+ | cytosol_0 | 1.1.2.4 | fig|1492.48.peg.1983 | -
Lactate NAD plus oxidoreductase | NAD + D-Lactate ⇌ NADH + Pyruvate + H+ | cytosol_0 | 1.1.1.28 | fig|1492.48.peg.1983 or fig|1492.48.peg.1983 | -
(S)-Lactate:ferricytochrome-c 2-oxidoreductase | 2 Cytochrome c3+ + L-Lactate ⇌ Pyruvate + 2 H+ + 2 Cytochrome c2+ | cytosol_0 | 1.1.2.3 | fig|1492.48.peg.1295 or fig|1492.48.peg.1841 or fig|1492.48.peg.3617 or fig|1492.48.peg.3020 | -
ATP pyruvate phosphate phosphotransferase | ATP + Phosphate + Pyruvate ⇌ PPi + AMP + Phosphoenolpyruvate + 2 H+ | cytosol_0 | 2.7.9.1 | fig|1492.48.peg.1010 | -
Acetyl-CoA:formate C-acetyltransferase | Acetyl-CoA + Formate ⇌ CoA + Pyruvate | cytosol_0 | 2.3.1.54 | (fig|1492.48.peg.3838 or fig|1492.48.peg.3792 or fig|1492.48.peg.1291 or fig|1492.48.peg.3819) or (fig|1492.48.peg.3818 or fig|1492.48.peg.3839 or fig|1492.48.peg.1292 or fig|1492.48.peg.3793) | -
(S)-Malate:NADP+ oxidoreductase(oxaloacetate-decarboxylating) | NADP + L-Malate → NADPH + CO2 + Pyruvate | cytosol_0 | 1.1.1.40 | fig|1492.48.peg.243 | -
S lactate acetaldehyde lyase formate forming | L-Lactate ⇌ Formate + Acetaldehyde | cytosol_0 | 4.1.2.36 | fig|1492.48.peg.1041 or fig|1492.48.peg.3703 | -
S Lactoylglutathione methylglyoxal lyase isomerizing | (R)-S-Lactoylglutathione ⇌ GSH + 2-Oxopropanal | cytosol_0 | 4.4.1.5 | fig|1492.48.peg.1733 | -

Genes: fig|1492.48.peg.1983, fig|1492.48.peg.1295, fig|1492.48.peg.1841, fig|1492.48.peg.3617, fig|1492.48.peg.3020, fig|1492.48.peg.1010, fig|1492.48.peg.243, fig|1492.48.peg.1041, fig|1492.48.peg.3703, fig|1492.48.peg.3838, fig|1492.48.peg.3792, fig|1492.48.peg.1291, fig|1492.48.peg.3819, fig|1492.48.peg.3818, fig|1492.48.peg.3839, fig|1492.48.peg.1292, fig|1492.48.peg.3793, fig|1492.48.peg.1733

Subsystem: Pyruvate metabolism